# Vitamin B6 metabolism - Halorubrum sp. BOL3-1
KEGG pathway halb00750
Organism: Halorubrum sp. BOL3-1 (Prokaryotes > Archaea > Methanobacteriota > Halorubrum)
The steps and any description are KEGG's general ones. This genome's genes are matched to them by orthology.
Class: Metabolism > Metabolism of cofactors and vitamins

[Reactions]
- D-Ribose 5-phosphate + D-Glyceraldehyde 3-phosphate + L-Glutamine => Pyridoxal phosphate. D-Ribose 5-phosphate + D-Glyceraldehyde 3-phosphate + L-Glutamine <=> Pyridoxal phosphate + L-Glutamate + 3 H2O + Orthophosphate (R10089, EC 4.3.3.6). Catalysed by pyridoxal 5'-phosphate synthase pdxS subunit: pdxS (EKH57_16960); pyridoxal 5'-phosphate synthase pdxT subunit: pdxT (EKH57_10140).
- O-Phospho-4-hydroxy-L-threonine => 4-Hydroxy-L-threonine. O-Phospho-4-hydroxy-L-threonine + H2O <=> 4-Hydroxy-L-threonine + Orthophosphate (R05086, EC 4.2.3.1). Catalysed by threonine synthase: EKH57_07260, EKH57_17345, EKH57_09730, EKH57_11165.
- Pyridoxine <=> Pyridoxal. Pyridoxine + NADP+ <=> Pyridoxal + NADPH + H+ (R01708, EC 1.1.1.65). Catalysed by pyridoxine 4-dehydrogenase: EKH57_03685.

[Modules complete in this genome]
- Pyridoxal phosphate biosynthesis, R5P + glyceraldehyde-3P + glutamine => pyridoxal-P (M00916)
